gmx (ericamanga/SoybeanSeedModel): Reactions with no subsystem (part 4 of 15)
Organism: an organism or community that the file does not name
2664 reactions and 6118 genes.

- H+ + NADPH + leucopelargonidin => NADP+ + H2O + afzelechin in the cytosol. RXN-1481, no gene assigned.
- NADPH + oxygen + (+)-dihydrokaempferol => NADP+ + H2O + (+)-taxifolin in the cytosol. (+)-dihydrokaempferol 3'-hydroxylase, encoded by GLYMA.02G119600 or GLYMA.05G147100 or GLYMA.08G104100.
- H+ + NADPH + oxygen + (+)-taxifolin => NADP+ + H2O + dihydromyricetin in the cytosol. (+)-taxifolin 5'-hydroxylase, no gene assigned.
- oxygen + 2-oxoglutarate + dihydromyricetin => CO2 + succinate + H2O + myricetin in the cytosol. RXN-8450, no gene assigned.
- S-adenosyl-L-methionine + myricetin => H+ + S-adenosyl-L-homocysteine + laricitrin in the cytosol. myricetin O-methyltransferase, encoded by GLYMA.07G127700.
- S-adenosyl-L-methionine + laricitrin => H+ + S-adenosyl-L-homocysteine + syringetin in the cytosol. laricitrin O-methyltransferase, encoded by GLYMA.07G127700.
- oxygen + 2-oxoglutarate + (+)-taxifolin => CO2 + succinate + H2O + quercetin in the cytosol. RXN-527, encoded by GLYMA.07G179800.
- 3-phosphoadenylylsulfate + quercetin => H+ + quercetin 3-sulfate + adenosine 3',5'-bisphosphate in the cytosol. FLAVONOL-3-SULFOTRANSFERASE-RXN, encoded by GLYMA.08G270000.
- H2O + adenosine 3',5'-bisphosphate => phosphate + AMP in the cytosol. 325-BISPHOSPHATE-NUCLEOTIDASE-RXN, encoded by GLYMA.05G132200 or GLYMA.08G086800 or GLYMA.06G229100 or GLYMA.12G157700 or GLYMA.13G247100 or GLYMA.15G068800 or GLYMA.13G185200 or GLYMA.06G249500 or GLYMA.13G244900 or GLYMA.12G148400 or GLYMA.15G066900 or GLYMA.07G191500.
- 3-phosphoadenylylsulfate + quercetin 3-sulfate => H+ + quercetin-3,3'-bissulfate + adenosine 3',5'-bisphosphate in the cytosol. 2.8.2.26-RXN, no gene assigned.
- 3-phosphoadenylylsulfate + quercetin-3,3'-bissulfate => adenosine 3',5'-bisphosphate + quercetin 3,3',7-trissulfate in the cytosol. 2.8.2.28-RXN, no gene assigned.
- 3-phosphoadenylylsulfate + quercetin 3,3',7-trissulfate => H+ + adenosine 3',5'-bisphosphate + quercetin 3, 3', 4', 7-tetrasulfate in the cytosol. RXN-10132, no gene assigned.
- 3-phosphoadenylylsulfate + quercetin 3-sulfate => H+ + adenosine 3',5'-bisphosphate + quercetin-3,4'-bissulfate in the cytosol. 2.8.2.27-RXN, no gene assigned.
- 3-phosphoadenylylsulfate + quercetin-3,4'-bissulfate => adenosine 3',5'-bisphosphate + quercetin 3, 4', 7-trisulfate in the cytosol. RXN-10130, no gene assigned.
- 3-phosphoadenylylsulfate + quercetin 3, 4', 7-trisulfate => H+ + adenosine 3',5'-bisphosphate + quercetin 3, 3', 4', 7-tetrasulfate in the cytosol. RXN-10131, no gene assigned.
- S-adenosyl-L-methionine + quercetin => H+ + S-adenosyl-L-homocysteine + 3-O-methylquercetin in the cytosol. QUERCETIN-3-O-METHYLTRANSFERASE-RXN, no gene assigned.
- UDP-D-glucose + quercetin => H+ + UDP + quercetin 3'-O-glucoside in the cytosol. RXN-10787, encoded by GLYMA.16G176000 or GLYMA.09G128400.
- UDP-alpha;-D-glucose + quercetin => H+ + UDP + quercetin 4'-O-glucoside in the cytosol. quercetin-4'-O-glucosyltransferase, encoded by GLYMA.09G128400 or GLYMA.16G176000.
- H+ + NADPH + oxygen + quercetin => NADP+ + H2O + quercetagetin in the cytosol. flavonol 6-monooxygenase, no gene assigned.
- UDP-alpha;-D-glucose + quercetagetin => H+ + UDP + quercetagetin 7-O-glucoside in the cytosol. quercetagetin 7-O-glucosyltransferase, no gene assigned.
- S-adenosyl-L-methionine + quercetagetin 7-O-glucoside => H+ + S-adenosyl-L-homocysteine + patulitrin in the cytosol. quercetagetin 7-glucoside 6-O-methyltransferase, no gene assigned.
- S-adenosyl-L-methionine + quercetagetin => H+ + S-adenosyl-L-homocysteine + patuletin in the cytosol. quercetagetin 6-O-methyltransferase, encoded by GLYMA.07G127700.
- UDP-alpha;-D-glucose + patuletin => H+ + UDP + patulitrin in the cytosol. patuletin 7-O-glucosyltransferase, no gene assigned.
- S-adenosyl-L-methionine + patuletin => H+ + S-adenosyl-L-homocysteine + eupatolitin in the cytosol. patuletin 7-O-methyltransferase, no gene assigned.
- UDP-alpha;-D-glucose + eupatolitin => UDP + eupatolitin 3-glucoside in the cytosol. eupatolitin 3-O-glucosyltransferase, no gene assigned.
- UDP-L-rhamnose + eupatolitin => UDP + eupatolin in the cytosol. eupatolitin 3-O-rhamnosyltransferase, no gene assigned.
- S-adenosyl-L-methionine + patuletin => H+ + S-adenosyl-L-homocysteine + quercetagetin 3',6-dimethyl ether in the cytosol. patuletin 3'-O-methyltransferase, encoded by GLYMA.07G127700.
- S-adenosyl-L-methionine + quercetin => S-adenosyl-L-homocysteine + rhamnetin in the cytosol. quercetin 7-O-methyltransferase, no gene assigned.
- H+ + NADPH + oxygen + quercetin => NADP+ + H2O + gossypetin in the cytosol. quercetin 8-hydroxylase, no gene assigned.
- S-adenosyl-L-methionine + gossypetin => H+ + S-adenosyl-L-homocysteine + 3,3',4',5,7-pentahydroxy-8-methoxyflavone in the cytosol. gossypetin 8-O-methyltransferase, encoded by GLYMA.07G127700.
- S-adenosyl-L-methionine + 3,3',4',5,7-pentahydroxy-8-methoxyflavone => H+ + S-adenosyl-L-homocysteine + gossypetin 3',8-dimethyl ether in the cytosol. gossypetin 8-methyl ester 3'-O-methyltransferase, encoded by GLYMA.07G127700.
- S-adenosyl-L-methionine + quercetin => H+ + S-adenosyl-L-homocysteine + isorhamnetin in the cytosol. flavone 3'-O-methyltransferase, encoded by GLYMA.07G127700 or GLYMA.01G004200 or GLYMA.05G223300 or GLYMA.08G030500 or GLYMA.05G223400 or GLYMA.08G030400 or G-11281 [G_11281].
- 3-phosphoadenylylsulfate + isorhamnetin => H+ + adenosine 3',5'-bisphosphate + isorhamnetin 3-sulfate in the cytosol. RXN-10138, no gene assigned.
- 3-phosphoadenylylsulfate + isorhamnetin 3-sulfate => H+ + adenosine 3',5'-bisphosphate + isorhamnetin 3, 4'-bisulfate in the cytosol. RXN-10244, no gene assigned.
- UDP-alpha;-D-glucose + quercetin => H+ + UDP + quercetin 7-O-glucoside in the cytosol. RXN-8264, encoded by GLYMA.12G058300 or GLYMA.19G187400 or GLYMA.18G274400 or GLYMA.11G134300 or GLYMA.01G067100 or GLYMA.03G187300 or GLYMA.06G206700 or GLYMA.09G128400 or GLYMA.03G187100 or GLYMA.02G104600 or GLYMA.16G176000 or GLYMA.03G187200 or GLYMA.19G187700 or GLYMA.10G062600 or GLYMA.19G187000 or GLYMA.03G187400 or GLYMA.19G187500 or GLYMA.19G187100 or GLYMA.10G062300 or GLYMA.14G054400 or GLYMA.03G186900 or GLYMA.17G166500 or GLYMA.03G187000 or GLYMA.10G262700 or GLYMA.01G099400 or GLYMA.14G046500 or GLYMA.16G073900 or GLYMA.03G187600.
- UDP-alpha;-D-glucose + quercetin => H+ + UDP + quercetin-3-glucoside in the cytosol. RXN1F-462, encoded by GLYMA.12G058300 or GLYMA.11G134300 or GLYMA.01G067100 or GLYMA.03G187300 or GLYMA.06G206700 or GLYMA.09G128400 or GLYMA.03G187100 or GLYMA.16G176000 or GLYMA.14G054400 or GLYMA.01G099400 or GLYMA.14G046500 or GLYMA.03G187600.
- 2 H+ + NADPH + (+)-taxifolin => NADP+ + leucocyanidin in the cytosol. RXN-600, no gene assigned.
- H+ + NADPH + leucocyanidin => NADP+ + H2O + (+)-catechin in the cytosol. RXN-1484, encoded by GLYMA.10G204800 or GLYMA.20G185700.
- oxygen + 2-oxoglutarate + leucocyanidin => H+ + CO2 + succinate + 2 H2O + cyanidin in the cytosol. Leucocyanidin oxygenase, no gene assigned.
- UDP-alpha;-D-galactose + cyanidin => UDP + cyanidin-3-O-beta;-D-galactoside in the cytosol. cyanidin 3-O-galactosyltransferase, encoded by GLYMA.13G094300 or GLYMA.17G065900.
- UDP-alpha;-D-xylose + cyanidin-3-O-beta;-D-galactoside => H+ + UDP + cyanidin 3-O-(beta;-D-xylosyl-(1rarr;2)-beta;-D-galactoside) in the cytosol. cyanidin 3-O-galactoside 2''-O-xylosyltransferase, no gene assigned.
- UDP-alpha;-D-glucose + cyanidin 3-O-(beta;-D-xylosyl-(1rarr;2)-beta;-D-galactoside) => H+ + UDP + cyanidin 3-O-(6-O-beta;-D-glucosyl-2-O-beta;-D-xylosyl-beta;-D-galactoside) in the cytosol. cyanidin 3-O-glactoside 2"-O-xyloside glucosykltransferase, no gene assigned.
- 1-O-(4-coumaroyl)-beta;-D-glucose + cyanidin 3-O-(6-O-beta;-D-glucosyl-2-O-beta;-D-xylosyl-beta;-D-galactoside) => H+ + beta;-D-glucose + cyanidin O-O-[6-O-(6-O-4-hydroxycinnamoyl-beta;-D-glucosyl)-2-O-beta;-D-xylosyl-beta;-D-galactoside] in the cytosol. cyanidin 3-O-(6-O-glucosyl-2-O-xylosylgalactoside) 6'''-O-4-hydroxycinnamoyltransferase, no gene assigned.
- alpha;-D-glucose <=> beta;-D-glucose in the cytosol. ALDOSE-1-EPIMERASE-RXN, encoded by GLYMA.17G098400 or GLYMA.09G176100 or GLYMA.19G020700 or GLYMA.09G239800 or GLYMA.13G064200 or GLYMA.06G191500 or GLYMA.07G102900 or GLYMA.18G257700 or GLYMA.05G028400 or GLYMA.04G172800 or GLYMA.09G174900.
- beta;-D-glucose <=> D-Fructose in the cytosol. GLUCISOM_RXN_c, no gene assigned.
- UDP-D-glucose + D-Fructose <=> H+ + UDP + sucrose in the cytosol. Sucrose synthase, encoded by GLYMA.09G073600 or GLYMA.11G212700 or GLYMA.09G167000 or GLYMA.13G114000 or GLYMA.16G217200 or GLYMA.17G045800 or GLYMA.15G182600 or GLYMA.14G209900 or GLYMA.02G240400.
- galactinol + sucrose => myo-inositol + raffinose in the cytosol. 2.4.1.82-RXN, encoded by GLYMA.05G040300 or GLYMA.05G003900 or GLYMA.06G179200 or GLYMA.17G111400 or GLYMA.03G137900 or GLYMA.04G190000 or GLYMA.13G160100 or GLYMA.06G175500 or GLYMA.09G016600 or GLYMA.04G145800 or GLYMA.14G010500 or GLYMA.02G303300 or GLYMA.19G004400.
- galactinol + raffinose => myo-inositol + stachyose in the cytosol. 2.4.1.67-RXN, encoded by GLYMA.19G217700.
- H2O + stachyose => raffinose + alpha;-D-galactose in the cytosol. RXN-11501, encoded by GLYMA.14G010500 or GLYMA.02G303300 or GLYMA.19G140700.
- ATP + alpha;-D-galactose => H+ + ADP + alpha;-D-galactose 1-phosphate in the cytosol. GALACTOKIN-RXN, encoded by GLYMA.07G237700 or GLYMA.08G358800 or GLYMA.17G035800.
- UDP-alpha;-D-glucose + alpha;-D-galactose 1-phosphate => UDP-alpha;-D-galactose + alpha;-D-glucose 1-phosphate in the cytosol. GALACTURIDYLYLTRANS-RXN, no gene assigned.
- UDP-alpha;-D-galactose + myo-inositol => H+ + UDP + galactinol in the cytosol. 2.4.1.123-RXN, encoded by GLYMA.19G227800 or GLYMA.19G219100 or GLYMA.03G222000 or GLYMA.20G094500 or GLYMA.10G145300 or GLYMA.03G229800 or G-9692 [G_9692].
- galactinol + D-pinitol => myo-inositol + galactopinitol A in the cytosol. RXN-8277, no gene assigned.
- galactinol + galactopinitol A => myo-inositol + ciceritol in the cytosol. RXN-8279, no gene assigned.
- myo-inositol + ATP => H+ + ADP + 1D-myo-inositol 3-monophosphate in the cytosol. MYO-INOSITOL-1-KINASE-RXN, encoded by GLYMA.02G226600 or GLYMA.14G193500.
- H2O + 1D-myo-inositol 3-monophosphate => phosphate + myo-inositol in the cytosol. Myo-inositol-1(or 4)-monophosphatase, encoded by GLYMA.04G009800 or GLYMA.15G115500 or GLYMA.09G011100 or GLYMA.07G266200 or GLYMA.06G009800 or GLYMA.06G218300.
- NAD + myo-inositol => H+ + NADH + scyllo-inosose in the cytosol. myo-inositol dehydrogenase, encoded by GLYMA.05G061300 or GLYMA.17G143100.
- ATP + 1D-myo-inositol 3-monophosphate => H+ + ADP + D-myo-inositol (3,4)-bisphosphate in the cytosol. RXN-7202, no gene assigned.
- ATP + D-myo-inositol (3,4)-bisphosphate => H+ + ADP + D-myo-inositol (3,4,6)-trisphosphate in the cytosol. RXN-7203, no gene assigned.
- ATP + D-myo-inositol (3,4,6)-trisphosphate => H+ + ADP + D-myo-inositol (3,4,5,6)-tetrakisphosphate in the cytosol. RXN-7204, encoded by GLYMA.04G088000 or GLYMA.20G136300 or GLYMA.18G038800 or GLYMA.06G089800 or GLYMA.11G218500 or GLYMA.10G255000.
- ATP + D-myo-inositol (3,4,5,6)-tetrakisphosphate => H+ + ADP + D-myo-inositol 1,3,4,5,6-pentakisphosphate in the cytosol. 2.7.1.134-RXN, encoded by GLYMA.16G092200 or GLYMA.20G136300 or GLYMA.10G255000 or GLYMA.09G206100 or GLYMA.17G089000 or GLYMA.06G089800 or GLYMA.18G038800 or GLYMA.04G088000 or GLYMA.11G218500.
- ATP + D-myo-inositol 1,3,4,5,6-pentakisphosphate => H+ + ADP + 1D-myo-inositol 1,2,3,4,5,6-hexakisphosphate in the cytosol. RXN-7163, encoded by GLYMA.04G030000 or GLYMA.09G206100 or GLYMA.16G092200 or GLYMA.06G030100 or GLYMA.01G016700 or GLYMA.14G072200.
- H+ + ATP + 1D-myo-inositol 1,2,3,4,5,6-hexakisphosphate => ADP + 1D-myoinositol 5-diphosphate 1,2,3,4,6-pentakisphosphate in the cytosol. 2.7.1.152-RXN, encoded by GLYMA.09G241100 or GLYMA.18G255000 or GLYMA.13G065500 or GLYMA.19G019100 or GLYMA.18G134400.
- ATP + 1D-myoinositol 5-diphosphate 1,2,3,4,6-pentakisphosphate => ADP + 1D-myo-inositol 1,5-bis(diphosphate) 2,3,4,6-tetrakisphosphate in the cytosol. 2.7.4.24-RXN, encoded by GLYMA.09G241100 or GLYMA.18G255000 or GLYMA.13G065500 or GLYMA.19G019100 or GLYMA.18G134400.
- ATP + 1D-myoinositol 5-diphosphate 1,2,3,4,6-pentakisphosphate => ADP + 3,5-bisdiphosphoinositol-1D-myo-inositol 2,3,4,6-tetrakisphosphate in the cytosol. RXN-10979, no gene assigned.
- H2O + 1D-myo-inositol 1,2,3,4,5,6-hexakisphosphate => phosphate + D-myo-inositol (1,2,3,4,5)-pentakisphosphate in the cytosol. 6-phytase, no gene assigned.
- H2O + D-myo-inositol (1,2,3,4,5)-pentakisphosphate => phosphate + D-myo-inositol (1,2,3,4) tetrakisphosphate in the cytosol. RXN-7301, no gene assigned.
- H2O + D-myo-inositol (1,2,3,4) tetrakisphosphate => phosphate + D-myo-inositol (1,2,3) trisphosphate in the cytosol. RXN-7302, no gene assigned.
- H2O + D-myo-inositol (1,2,3) trisphosphate => phosphate + D-myo-inositol (1,2) bisphosphate in the cytosol. RXN-7250, no gene assigned.
- H2O + D-myo-inositol (1,2) bisphosphate => phosphate + 1D-myo-inositol 2-monophosphate in the cytosol. RXN-7246, no gene assigned.
- H2O + 1D-myo-inositol 2-monophosphate => phosphate + myo-inositol in the cytosol. RXN-7253, no gene assigned.
- H2O + D-myo-inositol (1,2) bisphosphate => phosphate + 1D-myo-inositol 1-monophosphate in the cytosol. RXN-7251, no gene assigned.
- H2O + 1D-myo-inositol 1-monophosphate => phosphate + myo-inositol in the cytosol. Myo-inositol-1(or 4)-monophosphatase, encoded by GLYMA.04G009800 or GLYMA.15G115500 or GLYMA.09G011100 or GLYMA.07G266200 or GLYMA.06G009800 or GLYMA.06G218300.
- H2O + D-myo-inositol (1,2,3,4) tetrakisphosphate => phosphate + D-myo-inositol (2,3,4) trisphosphate in the cytosol. RXN-7303, no gene assigned.
- H2O + D-myo-inositol (2,3,4) trisphosphate => phosphate + D-myo-inositol (2,4) bisphosphate in the cytosol. RXN-7304, no gene assigned.
- H2O + D-myo-inositol (2,4) bisphosphate => phosphate + 1D-myo-inositol 2-monophosphate in the cytosol. RXN-7305, no gene assigned.
- H+ + ATP + 1D-myo-inositol 1,2,3,4,5,6-hexakisphosphate => ADP + 1D-myo-inositol 3-diphosphate 1,2,4,5,6-pentakisphosphate in the cytosol. RXN-10971, no gene assigned.
- ATP + 1D-myo-inositol 3-diphosphate 1,2,4,5,6-pentakisphosphate => ADP + 3,5-bisdiphosphoinositol-1D-myo-inositol 2,3,4,6-tetrakisphosphate in the cytosol. RXN-10973, no gene assigned.
- H+ + ATP + 1D-myo-inositol 1,2,3,4,5,6-hexakisphosphate => ADP + 1D-myo-inositol 1-diphosphate 2,3,4,5,6-pentakisphosphate in the cytosol. RXN-10972, encoded by GLYMA.09G241100 or GLYMA.18G255000 or GLYMA.13G065500 or GLYMA.19G019100 or GLYMA.18G134400.
- ATP + 1D-myo-inositol 1-diphosphate 2,3,4,5,6-pentakisphosphate => ADP + 1D-myo-inositol 1,5-bis(diphosphate) 2,3,4,6-tetrakisphosphate in the cytosol. RXN-10974, encoded by GLYMA.09G241100 or GLYMA.18G255000 or GLYMA.13G065500 or GLYMA.19G019100 or GLYMA.18G134400.
- H2O + 1D-myo-inositol 1,2,3,4,5,6-hexakisphosphate => phosphate + D-myo-inositol (1,2,3,5,6) pentakisphosphate in the cytosol. RXN-7241, encoded by GLYMA.11G255700 or GLYMA.18G001300 or GLYMA.08G351000.
- H2O + D-myo-inositol (1,2,3,5,6) pentakisphosphate => phosphate + D-myo-inositol (1,2,5,6) tetrakisphosphate in the cytosol. RXN-7242, no gene assigned.
- H2O + D-myo-inositol (1,2,5,6) tetrakisphosphate => phosphate + D-myo-inositol (1,2,6) trisphosphate in the cytosol. RXN-7244, no gene assigned.
- H2O + D-myo-inositol (1,2,6) trisphosphate => phosphate + D-myo-inositol (1,2) bisphosphate in the cytosol. RXN-7245, no gene assigned.
- H2O + D-myo-inositol (1,2,3,5,6) pentakisphosphate => phosphate + D-myo-inositol (1,2,3,6) tetrakisphosphate in the cytosol. RXN-7247, no gene assigned.
- H2O + D-myo-inositol (1,2,3,6) tetrakisphosphate => phosphate + D-myo-inositol (1,2,3) trisphosphate in the cytosol. RXN-7248, no gene assigned.
- H2O + D-myo-inositol (1,2,3,6) tetrakisphosphate => phosphate + D-myo-inositol (1,2,6) trisphosphate in the cytosol. RXN-7249, no gene assigned.
- H2O + 1D-myo-inositol 1,2,3,4,5,6-hexakisphosphate => phosphate + D-myo-inositol (1,2,4,5,6)-pentakisphosphate in the cytosol. RXN0-1001, encoded by GLYMA.05G080100 or GLYMA.18G024700.
- H2O + D-myo-inositol (1,2,4,5,6)-pentakisphosphate => phosphate + D-myo-inositol (1,2,5,6) tetrakisphosphate in the cytosol. RXN-7243, no gene assigned.
- galactinol + D-pinitol => myo-inositol + galactopinitol B in the cytosol. RXN-8278, no gene assigned.
- galactinol + D-ononitol => myo-inositol + D-galactosylononitol in the cytosol. RXN-8281, encoded by GLYMA.19G217700 or GLYMA.19G004400.
- raffinose + D-galactosylononitol => stachyose + D-ononitol in the cytosol. RXN-8282, encoded by GLYMA.19G217700.
- 2 stachyose => raffinose + verbascose in the cytosol. RXN-8286, encoded by GLYMA.09G273400 or GLYMA.16G220400 or GLYMA.18G215700 or GLYMA.03G002000.
- H2O + raffinose => sucrose + alpha;-D-galactose in the cytosol. RXN-11502, encoded by GLYMA.03G137900 or GLYMA.04G190000 or GLYMA.06G175500 or GLYMA.09G016600 or GLYMA.04G145800.
- H2O + sucrose => alpha;-D-glucose + beta;-D-fructofuranose in the cytosol. RXN-1461, encoded by GLYMA.08G143500 or GLYMA.05G185500 or GLYMA.20G095200 or GLYMA.03G230400 or GLYMA.07G236000 or GLYMA.10G145600 or GLYMA.19G227300 or GLYMA.17G037400 or GLYMA.09G088100 or GLYMA.04G005700.
- ATP + alpha;-D-glucose => H+ + ADP + alpha;-D-glucose 6-phosphate in the cytosol. RXN-1685, no gene assigned.
- alpha;-D-glucose 6-phosphate <=> beta;-D-glucose 6-phosphate in the cytosol. GLUCOSE-6-PHOSPHATE-1-EPIMERASE-RXN, encoded by GLYMA.11G069800 or GLYMA.11G019200 or GLYMA.18G157000 or GLYMA.17G061300 or GLYMA.03G255100 or GLYMA.19G057200 or GLYMA.07G003000 or GLYMA.09G057300 or GLYMA.19G003300 or GLYMA.13G098500 or GLYMA.15G163600 or GLYMA.01G223900 or GLYMA.01G173300 or GLYMA.19G252700 or GLYMA.08G223600.
- NADP+ + beta;-D-glucose 6-phosphate => H+ + NADPH + 6-phospho D-glucono-1,5-lactone in the cytosol. GLU6PDEHYDROG-RXN, encoded by GLYMA.16G063200 or GLYMA.08G198300 or GLYMA.18G284600 or GLYMA.19G077300 or GLYMA.07G013800 or GLYMA.02G096800 or GLYMA.19G082300 or GLYMA.19G226700 or GLYMA.08G199000 or GLYMA.03G229400.
- H2O + 6-phospho D-glucono-1,5-lactone => H+ + D-gluconate 6-phosphate in the cytosol. 6PGLUCONOLACT-RXN, encoded by GLYMA.06G133500 or GLYMA.02G120200 or GLYMA.14G162000 or GLYMA.14G161800 or GLYMA.01G062000 or GLYMA.04G231600.
- H2O + D-gluconate 6-phosphate => phosphate + D-gluconate in the cytosol. RXN0-5185, encoded by GLYMA.09G229200 or GLYMA.13G161900 or GLYMA.17G109400 or GLYMA.06G028100 or GLYMA.12G007500 or GLYMA.06G028200.
- ATP + D-gluconate => H+ + ADP + D-gluconate 6-phosphate in the cytosol. GLUCONOKIN-RXN, encoded by GLYMA.08G289700 or GLYMA.18G134800 or GLYMA.08G289900 or GLYMA.18G134600.
- NADP+ + D-gluconate 6-phosphate => NADPH + CO2 + D-ribulose 5-phosphate in the cytosol. 6PGLUCONDEHYDROG_RXN_c, encoded by GLYMA.19G038400 or GLYMA.08G020500 or GLYMA.18G277300 or GLYMA.05G214000 or GLYMA.08G254500.
- D-arabinose 5-phosphate <=> D-ribulose 5-phosphate in the cytosol. DARAB5PISOM-RXN, encoded by GLYMA.19G165400.
- D-ribulose 5-phosphate => H+ + Formate + 1-deoxy-L-glycero-tetrulose 4-phosphate in the cytosol. DIOHBUTANONEPSYN-RXN, encoded by GLYMA.15G055700 or GLYMA.08G177300 or GLYMA.13G332600 or GLYMA.13G042600 or GLYMA.08G132700 or GLYMA.05G175500 or GLYMA.08G070400.
- 1-deoxy-L-glycero-tetrulose 4-phosphate + 5-amino-6-(D-ribitylamino)uracil => H+ + 2 H2O + phosphate + 6,7-dimethyl-8-(1-D-ribityl)lumazine in the cytosol. LUMAZINESYN-RXN, encoded by GLYMA.08G087500.
- H+ + 2 6,7-dimethyl-8-(1-D-ribityl)lumazine => 5-amino-6-(D-ribitylamino)uracil + riboflavin in the cytosol. RIBOFLAVIN-SYN-RXN, encoded by GLYMA.12G112900.
- ATP + riboflavin => H+ + ADP + FMN in the cytosol. RIBOFLAVINKIN-RXN, encoded by GLYMA.06G174200 or GLYMA.07G190300 or GLYMA.12G210300 or GLYMA.08G058800 or GLYMA.13G291000.
- H+ + ATP + FMN => diphosphate + FAD in the cytosol. FADSYN-RXN, encoded by GLYMA.10G286400 or GLYMA.20G102800 or GLYMA.19G184800 or GLYMA.03G184200.
- D-ribose 5-phosphate <=> D-ribulose 5-phosphate in the cytosol. RIB5PISOM-RXN, encoded by GLYMA.09G030500 or GLYMA.15G136200 or GLYMA.19G243000 or GLYMA.20G125200 or GLYMA.08G214700 or GLYMA.10G265400 or GLYMA.03G246300 or GLYMA.19G243800.
- D-ribulose 5-phosphate <=> D-xylulose 5-phosphate in the cytosol. RIBULP3EPIM-RXN, encoded by GLYMA.19G088400 or GLYMA.05G025300 or GLYMA.16G059000 or GLYMA.17G101700.
- H2O + beta;-D-glucose 6-phosphate => phosphate + beta;-D-glucose in the cytosol. GLUCOSE-6-PHOSPHATASE-RXN, encoded by GLYMA.17G109400.
- beta;-D-glucose + ATP => H+ + ADP + beta;-D-glucose 6-phosphate in the cytosol. GLUCOKIN-RXN, encoded by GLYMA.05G110500 or GLYMA.17G156200.
- beta;-D-glucose 6-phosphate <=> beta;-D-fructofuranose 6-phosphate in the cytosol. glucose-6-phosphate isomerase, encoded by GLYMA.06G093100 or GLYMA.02G212600 or GLYMA.04G092400 or GLYMA.14G180500 or GLYMA.06G094300.
- diphosphate + beta;-D-fructofuranose 6-phosphate <=> H+ + phosphate + fructose 1,6-bisphosphate in the cytosol. 2.7.1.90-RXN, encoded by GLYMA.14G096300 or GLYMA.02G170100 or GLYMA.09G007900 or GLYMA.07G263800 or GLYMA.02G169400 or GLYMA.15G112300 or GLYMA.12G132900 or GLYMA.20G007400 or GLYMA.17G010100 or GLYMA.18G135100 or GLYMA.07G160500 or GLYMA.10G128200.
- fructose 1,6-bisphosphate <=> dihydroxyacetone phosphate + D-glyceraldehyde 3-phosphate in the cytosol. F16ALDOLASE-RXN, encoded by GLYMA.04G008300 or GLYMA.03G191500 or GLYMA.13G151800 or GLYMA.10G268500 or GLYMA.14G010900 or GLYMA.11G111100 or GLYMA.02G222400 or GLYMA.10G066700 or GLYMA.12G037400 or GLYMA.14G189400 or GLYMA.07G103000 or GLYMA.11G111400 or GLYMA.20G122500 or GLYMA.12G153000 or GLYMA.02G303000.
- H+ + NADPH + dihydroxyacetone phosphate => NADP+ + sn-glycerol 3-phosphate in the cytosol. GLYC3PDEHYDROGBIOSYN-RXN, no gene assigned.
- NAD + sn-glycerol 3-phosphate => H+ + NADH + dihydroxyacetone phosphate in the cytosol. 1.1.1.8-RXN, encoded by GLYMA.12G111600 or GLYMA.03G133800 or GLYMA.05G114400 or GLYMA.19G053500 or GLYMA.19G136100 or GLYMA.12G011200 or GLYMA.11G148900 or GLYMA.02G186600 or GLYMA.19G079400 or GLYMA.02G218700 or GLYMA.10G107100.
- D-glyceraldehyde 3-phosphate <=> dihydroxyacetone phosphate in the cytosol. TRIOSEPISOMERIZATION-RXN, encoded by GLYMA.03G185800 or GLYMA.13G146200 or GLYMA.15G038100 or GLYMA.10G059500 or GLYMA.13G336200 or GLYMA.19G186000.
- sn-glycerol 3-phosphate + ubiquinone-8 => dihydroxyacetone phosphate + ubiquinol-8 in the cytosol. sn-glycerol 3-phosphate:ubiquinone-8 oxidoreductase, encoded by GLYMA.02G165500 or GLYMA.20G183100 or GLYMA.10G207700.
- ATP + Glycerol <=> H+ + sn-glycerol 3-phosphate + ADP in the cytosol. GLYCEROL-KIN-RXN, encoded by GLYMA.11G112600 or GLYMA.01G066700 or GLYMA.08G214200 or GLYMA.07G028600.
- sn-glycerol 3-phosphate + C22:0-DCA-CoA => CoA + 2-C22:0-DCA-LPA in the cytosol. RXN-13734, encoded by GLYMA.14G067200 or GLYMA.02G249300.
- sn-glycerol 3-phosphate + hexadecanedioyl-CoA => CoA + sn-2-C16:0-DCA-LPA in the cytosol. RXN-13735, encoded by GLYMA.14G067200 or GLYMA.02G249300.
- sn-glycerol 3-phosphate + docosanoyl-CoA => CoA + 2-docosanoyl-glycerol 3-phosphate in the cytosol. RXN-13736, encoded by GLYMA.14G067200 or GLYMA.02G249300.
- sn-glycerol 3-phosphate + omega;-hydroxy-C22:0-CoA => CoA + 2-omega;-hydroxy-C22:0-LPA in the cytosol. RXN-13803, encoded by GLYMA.14G067200 or GLYMA.02G249300.
- sn-glycerol 3-phosphate + hexadecanedioyl-CoA => CoA + 1-C16:0-alpha;,omega;-dicarboxyl-2-lysophosphatidate in the cytosol. RXN-13805, encoded by GLYMA.14G067200 or GLYMA.02G249300.
- H+ + sn-glycerol 3-phosphate + FAD => dihydroxyacetone phosphate + FADH2 in the cytosol. RXN_6841_c, encoded by GLYMA.02G165500 or GLYMA.20G183100 or GLYMA.10G207700.
- sn-glycerol 3-phosphate + palmitoyl-CoA => CoA + 1-palmitoylglycerol 3-phosphate in the cytosol. RXNQT-4382, encoded by GLYMA.14G167300 or GLYMA.18G107100 or GLYMA.10G011000 or GLYMA.02G286500 or GLYMA.02G010600 or GLYMA.03G221300 or GLYMA.13G085700 or GLYMA.14G028300 or GLYMA.19G218100 or GLYMA.08G309200 or GLYMA.14G167400 or GLYMA.03G221100.
- NADP+ + 1-palmitoylglycerol 3-phosphate => H+ + NADPH + 1-palmitoylglycerone 3-phosphate in the cytosol. ACYLGLYCERONE-PHOSPHATE-REDUCTASE-RXN, encoded by GLYMA.11G237300 or GLYMA.05G108500.
- sn-glycerol 3-phosphate + stearoyl-CoA => CoA + 1-octadecanoyl-sn-glycerol 3-phosphate in the cytosol. RXNQT-4383, encoded by GLYMA.14G167300 or GLYMA.18G107100 or GLYMA.10G011000 or GLYMA.02G286500 or GLYMA.02G010600 or GLYMA.03G221300 or GLYMA.13G085700 or GLYMA.14G028300 or GLYMA.19G218100 or GLYMA.08G309200 or GLYMA.14G167400 or GLYMA.03G221100.
- sn-glycerol 3-phosphate + oleoyl-CoA => CoA + 1-oleyl-2-lyso-phosphatidate in the cytosol. RXNQT-4385, encoded by GLYMA.14G167300 or GLYMA.18G107100 or GLYMA.10G011000 or GLYMA.02G286500 or GLYMA.02G010600 or GLYMA.03G221300 or GLYMA.13G085700 or GLYMA.14G028300 or GLYMA.19G218100 or GLYMA.08G309200 or GLYMA.14G167400 or GLYMA.03G221100.
- sn-glycerol 3-phosphate + CDP-1,2-dipalmitoylglycerol => H+ + CMP + 1,2-dipalmitoyl-phosphatidylglycerol-phosphate in the cytosol. RXNQT-4393, encoded by GLYMA.18G302100 or GLYMA.10G294500.
- sn-glycerol 3-phosphate + an ubiquinone => dihydroxyacetone phosphate + an ubiquinol in the cytosol. RXN0_5258_c, encoded by GLYMA.02G165500 or GLYMA.20G183100 or GLYMA.10G207700.
- NADP+ + H2O + D-glyceraldehyde 3-phosphate => 2 H+ + NADPH + 3-phospho-D-glycerate in the cytosol. 1.2.1.9-RXN, encoded by GLYMA.17G075300 or GLYMA.17G218200 or GLYMA.02G202500.
- H2O + 3-phospho-D-glycerate => phosphate + Glycerate in the cytosol. 3-PHOSPHOGLYCERATE-PHOSPHATASE-RXN, encoded by GLYMA.17G109400.
- 3-phospho-D-glycerate + ATP <=> ADP + 1,3-bisphospho-D-glycerate in the cytosol. PHOSGLYPHOS-RXN, encoded by GLYMA.15G262100 or GLYMA.13G045400 or GLYMA.08G165500 or GLYMA.19G049700 or GLYMA.08G165400 or GLYMA.15G261900.
- NAD + D-glyceraldehyde 3-phosphate + phosphate <=> H+ + NADH + 1,3-bisphospho-D-glycerate in the cytosol. GAPOXNPHOSPHN-RXN, encoded by GLYMA.16G044900 or GLYMA.19G106800 or GLYMA.16G150200 or GLYMA.06G015900 or GLYMA.04G015900 or GLYMA.09G099700 or GLYMA.19G078300 or GLYMA.16G081400 or GLYMA.06G172600 or GLYMA.04G193400 or GLYMA.03G092700 or GLYMA.04G193500 or GLYMA.18G009700 or GLYMA.11G247600 or GLYMA.06G172700 or GLYMA.05G073100.
- 2-phospho-D-glycerate <=> 3-phospho-D-glycerate in the cytosol. RXN_15513_c, no gene assigned.
- D-glyceraldehyde 3-phosphate + L-glutamine + keto-D-ribose 5-phosphate => H+ + 3 H2O + L-glutamate + phosphate + pyridoxal 5'-phosphate in the cytosol. RXN-11322, encoded by GLYMA.01G116100 or GLYMA.01G112800 or GLYMA.13G225000 or GLYMA.15G087200 or GLYMA.03G060100.
- 2-oxoglutarate + L-Tyrosine <=> 4-hydroxyphenylpyruvate + L-glutamate in the cytosol. Tyrosine transaminase, encoded by GLYMA.01G027400 or GLYMA.02G037600.
- NADP+ + H2O + L-glutamate <=> H+ + NADPH + 2-oxoglutarate + ammonium in the cytosol. GLUTAMATE_DEHYDROGENASE_NADP_RXN_c, encoded by GLYMA.17G148000 or GLYMA.16G041200 or GLYMA.05G066200 or GLYMA.U016800 or GLYMA.16G153400 or GLYMA.01G204600 or GLYMA.09G152800 or GLYMA.16G203700 or GLYMA.07G012500 or GLYMA.08G196200.
- oxygen + 2-oxoglutarate + gibberellin A20 => CO2 + succinate + gibberellin A29 in the cytosol. RXN-113, encoded by GLYMA.07G236100 or GLYMA.19G218700 or GLYMA.10G010700 or GLYMA.09G032200 or GLYMA.17G037300 or GLYMA.03G221600 or GLYMA.02G010100 or GLYMA.10G123000 or GLYMA.15G248400 or GLYMA.05G130600 or GLYMA.08G085400 or GLYMA.13G259400 or GLYMA.15G252100 or GLYMA.13G218200 or GLYMA.15G242600 or GLYMA.15G093900 or GLYMA.13G259500.
- oxygen + 2-oxoglutarate + gibberellin A29 => H+ + CO2 + succinate + H2O + gibberellin A29-catabolite in the cytosol. RXN-114, encoded by GLYMA.13G218200 or GLYMA.15G093900 or GLYMA.01G105200 or GLYMA.13G259500 or GLYMA.15G248400 or GLYMA.15G252100 or GLYMA.13G259400.
- oxygen + 2-oxoglutarate + gibberellin A1 => CO2 + succinate + gibberellin A8 in the cytosol. RXN-115, encoded by GLYMA.11G035500 or GLYMA.18G215200 or GLYMA.14G058600 or GLYMA.02G257900 or GLYMA.06G193100 or GLYMA.05G063300 or GLYMA.15G248400 or GLYMA.11G104800 or GLYMA.05G130600 or GLYMA.08G085400 or GLYMA.01G105200 or GLYMA.18G061300 or GLYMA.13G259400 or GLYMA.17G145200 or GLYMA.10G010700 or GLYMA.07G236100 or GLYMA.17G178300 or GLYMA.10G123000 or GLYMA.15G252100 or GLYMA.13G288000 or GLYMA.17G037300 or GLYMA.12G029800 or GLYMA.05G081600 or GLYMA.11G003200 or GLYMA.03G221600 or GLYMA.U002000 or GLYMA.13G218200 or GLYMA.02G010100 or GLYMA.15G242600 or GLYMA.15G093900 or GLYMA.19G218700 or GLYMA.12G213700 or GLYMA.09G032200 or GLYMA.20G141200 or GLYMA.13G259500.
- oxygen + 2-oxoglutarate + gibberellin A8 => H+ + CO2 + succinate + H2O + gibberellin A8-catabolite in the cytosol. RXN-118, encoded by GLYMA.13G218200 or GLYMA.15G093900 or GLYMA.01G105200 or GLYMA.13G259500 or GLYMA.15G248400 or GLYMA.15G252100 or GLYMA.13G259400 or GLYMA.05G130600.
- oxygen + 2-oxoglutarate + feruloyl-CoA => CO2 + succinate + 6'-hydroxyferuloyl-CoA in the cytosol. feruloyl-coA 6'-hydroxylase, encoded by GLYMA.08G169300 or GLYMA.03G122000 or GLYMA.18G111000 or GLYMA.08G307000 or GLYMA.19G126000 or GLYMA.08G169100 or GLYMA.03G096500 or GLYMA.08G169200 or GLYMA.07G124400 or GLYMA.15G257900.
- 6'-hydroxyferuloyl-CoA => CoA + scopoletin in the cytosol. RXN-12350, no gene assigned.
- UDP-alpha;-D-glucose + scopoletin => H+ + UDP + scopolin in the cytosol. SCOPOLETIN-GLUCOSYLTRANSFERASE-RXN, encoded by GLYMA.07G254900 or GLYMA.02G105100 or GLYMA.02G104900 or GLYMA.02G104700 or GLYMA.02G105300 or GLYMA.11G000500 or GLYMA.02G104800.
- oxygen + 2-oxoglutarate + 4-coumaryl-CoA => CO2 + succinate + 2,4-dihydroxycinnamoyl-CoA in the cytosol. 4-coumaroyl-CoA 2'-hydroxylase, encoded by GLYMA.08G169300 or GLYMA.03G122000 or GLYMA.18G111000 or GLYMA.19G126000 or GLYMA.08G169100 or GLYMA.15G257900.
- 2,4-dihydroxycinnamoyl-CoA => CoA + umbelliferone in the cytosol. RXN-12965, no gene assigned.
- CPD-4211_c + umbelliferone => diphosphate + demethylsuberosin in the cytosol. RXN-8382, no gene assigned.
- H+ + NADPH + oxygen + demethylsuberosin => NADP+ + H2O + (+)-marmesin in the cytosol. RXN-8383, no gene assigned.
- H+ + NADPH + oxygen + (+)-marmesin => NADP+ + 2 H2O + acetone + psoralen in the cytosol. RXN-8386, encoded by GLYMA.06G176000 or GLYMA.16G195800 or GLYMA.09G142800 or GLYMA.09G142700.
- H+ + NADPH + oxygen + psoralen => NADP+ + H2O + bergaptol in the cytosol. RXN-8387, no gene assigned.
- S-adenosyl-L-methionine + bergaptol => H+ + S-adenosyl-L-homocysteine + bergapten in the cytosol. 2.1.1.69-RXN, no gene assigned.
- oxygen + 2-oxoglutarate + ferulate => CO2 + succinate + (E)-6'-hydroxyferulate in the cytosol. RXN-14071, no gene assigned.
- (E)-6'-hydroxyferulate => (Z)-6'-hydroxyferulate in the cytosol. RXN-14070, no gene assigned.
- H+ + oxygen + 2-oxoglutarate + luteoforol => CO2 + succinate + 2 H2O + luteolinidin in the cytosol. luteoforol oxygenase, no gene assigned.
- UDP-alpha;-D-glucose + luteolinidin => 2 H+ + UDP + luteolinidin 5-O-glucoside in the cytosol. luteolinidin 5-O-glucosyltransferase, encoded by GLYMA.04G115300.
- oxygen + 2-oxoglutarate + apiforol => CO2 + succinate + 2 H2O + apigeninidin in the cytosol. apiforol oxygenase, no gene assigned.
- UDP-alpha;-D-glucose + apigeninidin => H+ + UDP + apigeninidin 5-O-glucoside in the cytosol. apigeninidin 5-O-glucosyltransferase, encoded by GLYMA.04G115300.
- oxygen + 2-oxoglutarate + (2R)-naringenin => CO2 + succinate + (-)-dihydrokaempferol in the cytosol. (2R) naringenin 3-dioxygenase, encoded by GLYMA.07G179800.
- oxygen + 2-oxoglutarate + gibberellin A9 => CO2 + succinate + gibberellin A51 in the cytosol. RXN-171, encoded by GLYMA.07G236100 or GLYMA.19G218700 or GLYMA.10G010700 or GLYMA.13G218200 or GLYMA.15G093900 or GLYMA.09G032200 or GLYMA.17G037300 or GLYMA.03G221600 or GLYMA.13G259500 or GLYMA.15G248400 or GLYMA.02G010100 or GLYMA.15G252100 or GLYMA.08G085400 or GLYMA.13G259400 or GLYMA.05G130600 or GLYMA.10G123000 or GLYMA.15G242600.
- oxygen + 2-oxoglutarate + gibberellin A51 => H+ + CO2 + succinate + H2O + gibberellin A51-catabolite in the cytosol. RXN-172, encoded by GLYMA.13G218200 or GLYMA.15G093900 or GLYMA.13G259500 or GLYMA.15G248400 or GLYMA.08G085400 or GLYMA.13G259400 or GLYMA.05G130600 or GLYMA.10G123000.
- oxygen + 2-oxoglutarate + gibberellin A34 => H+ + CO2 + succinate + H2O + gibberellin A34-catabolite in the cytosol. RXN-292, encoded by GLYMA.13G259500 or GLYMA.15G248400 or GLYMA.15G252100 or GLYMA.13G259400 or GLYMA.05G130600 or GLYMA.08G085400 or GLYMA.10G123000 or GLYMA.13G218200 or GLYMA.15G093900.
- oxygen + 2-oxoglutarate + gibberellin A15 (open lactone form) => CO2 + succinate + gibberellin A37 in the cytosol. RXN-6522, encoded by GLYMA.07G015900.
- oxygen + 2-oxoglutarate + gibberellin A37 => CO2 + succinate + H2O + gibberellin A36 in the cytosol. RXN-7590, no gene assigned.
- oxygen + 2-oxoglutarate + gibberellin A24 => CO2 + succinate + gibberellin A36 in the cytosol. RXN-6523, encoded by GLYMA.07G015900.
- H+ + oxygen + 2-oxoglutarate + gibberellin44 (open lactone form) => CO2 + succinate + H2O + gibberellin A38 in the cytosol. RXN-6524, no gene assigned.
- oxygen + 2-oxoglutarate + gibberellin A25 => CO2 + succinate + gibberellin A13 in the cytosol. RXN-6541, encoded by GLYMA.07G015900.
- oxygen + 2-oxoglutarate + gibberellin A13 => CO2 + succinate + gibberellin A43 in the cytosol. RXN-6542, encoded by GLYMA.07G015900.
- oxygen + 2-oxoglutarate + gibberellin A25 => CO2 + succinate + gibberellin A46 in the cytosol. RXN-6543, encoded by GLYMA.07G015900.
- oxygen + 2-oxoglutarate + gibberellin A12 => CO2 + succinate + gibberellin A14 in the cytosol. RXN-6544, encoded by GLYMA.07G015900.
- oxygen + 2-oxoglutarate + gibberellin A14 => CO2 + succinate + gibberellin A37 in the cytosol. RXN-7589, encoded by GLYMA.07G209100 or GLYMA.02G136200 or GLYMA.02G136100 or GLYMA.04G070500.
- oxygen + 2-oxoglutarate + gibberellin A17 => CO2 + succinate + gibberellin A28 in the cytosol. RXN-6546, encoded by GLYMA.07G015900.
- oxygen + 2-oxoglutarate + gibberellin A28 => CO2 + succinate + (2beta;OH)-gibberellin28 in the cytosol. RXN-6547, encoded by GLYMA.07G015900.
- oxygen + 2-oxoglutarate + gibberellin A4 => CO2 + succinate + gibberellin A34 in the cytosol. RXN-6550, encoded by GLYMA.07G015900 or GLYMA.05G130600 or GLYMA.08G085400 or GLYMA.10G123000 or GLYMA.13G218200 or GLYMA.15G093900.
- oxygen + 2-oxoglutarate + DIBOA-beta;-D-glucoside => CO2 + succinate + TRIBOA-beta;-D-glucoside in the cytosol. RXN-6685, encoded by GLYMA.07G168500.
- S-adenosyl-L-methionine + TRIBOA-beta;-D-glucoside => H+ + S-adenosyl-L-homocysteine + DIMBOA-beta;-D-glucoside in the cytosol. RXN-6687, no gene assigned.
- oxygen + 2-oxoglutarate + (2S)-pinocembrin => CO2 + succinate + (2R,3R)-pinobanksin in the cytosol. RXN-7648, no gene assigned.
- oxygen + 2-oxoglutarate + (2S)-naringenin => H+ + CO2 + succinate + H2O + apigenin in the cytosol. RXN-7686, no gene assigned.
- S-adenosyl-L-methionine + apigenin => S-adenosyl-L-homocysteine + genkwanin in the cytosol. RXN-14661, no gene assigned.
- H+ + NADPH + oxygen + genkwanin => NADP+ + H2O + scutellarein 7-methyl ether in the cytosol. RXN-14748, encoded by GLYMA.13G068800 or GLYMA.19G014800 or GLYMA.04G035400 or GLYMA.04G035500 or GLYMA.13G285300 or GLYMA.19G014600 or GLYMA.19G014700 or GLYMA.19G015300 or GLYMA.19G015200 or GLYMA.06G035200 or GLYMA.06G035300 or GLYMA.13G068500 or GLYMA.06G035400 or GLYMA.19G015000 or GLYMA.01G135200 or GLYMA.15G203500 or GLYMA.02G078800 or GLYMA.04G035300.
- S-adenosyl-L-methionine + scutellarein 7-methyl ether => H+ + S-adenosyl-L-homocysteine + cirsimaritin in the cytosol. scutellarein 7-methylester 6-O-methyltransferase, no gene assigned.
- S-adenosyl-L-methionine + cirsimaritin => H+ + S-adenosyl-L-homocysteine + salvigenin in the cytosol. cirsimaritin 4'-O-methyltransferase, no gene assigned.
- S-adenosyl-L-methionine + scutellarein 7-methyl ether => H+ + S-adenosyl-L-homocysteine + ladanein in the cytosol. scutellarein 7-methylether 4'-O-methyltransferase, no gene assigned.
- S-adenosyl-L-methionine + ladanein => H+ + S-adenosyl-L-homocysteine + salvigenin in the cytosol. RXN-14752, no gene assigned.
- S-adenosyl-L-methionine + genkwanin => H+ + S-adenosyl-L-homocysteine + apigenin-7,4'-dimethyl ether in the cytosol. RXN-14750, no gene assigned.
- H+ + NADPH + oxygen + apigenin-7,4'-dimethyl ether => NADP+ + H2O + ladanein in the cytosol. RXN-14751, encoded by GLYMA.13G068800 or GLYMA.19G014800 or GLYMA.04G035400 or GLYMA.04G035500 or GLYMA.13G285300 or GLYMA.19G014600 or GLYMA.19G014700 or GLYMA.19G015300 or GLYMA.19G015200 or GLYMA.06G035200 or GLYMA.06G035300 or GLYMA.13G068500 or GLYMA.06G035400 or GLYMA.19G015000 or GLYMA.01G135200 or GLYMA.15G203500 or GLYMA.02G078800 or GLYMA.04G035300.